One subsystem of Clostridium_sp_M62 (aitorres2/Analysis-of-Metabolic-Interactions-in-a-Synthetic-Consortium-Including-Butyrogenic-Gut-Microbes), a genome-scale metabolic model of an organism or community that the file does not name: 7 reactions and 3 genes.

- H2O + L-Cysteine => H+ + Pyruvate + NH3 + H2S in the cytosol. L-Cysteine hydrogen-sulfide-lyase (deaminating; pyruvate-forming) (EC 4.4.1.13, 4.4.1.6, 4.4.1.8), encoded by contig_11_61739_62878 or contig_21_89334_88171 or contig_4_139240_138014.
- H2O + L-Cystine <=> Pyruvate + NH3 + Thiocysteine in the cytosol. L-Cystine L-Cysteine-lyase (deaminating) (EC 4.4.1.13, 4.4.1.6, 4.4.1.8), encoded by contig_11_61739_62878 or contig_21_89334_88171 or contig_4_139240_138014.
- H2O + Cystathionine => Pyruvate + NH3 + Homocysteine in the cytosol. Cystathionine L-homocysteine-lyase (deaminating) (EC 4.4.1.13, 4.4.1.6, 4.4.1.8), encoded by contig_11_61739_62878 or contig_21_89334_88171 or contig_4_139240_138014.
- H2O + Selenocystathionine => Pyruvate + NH3 + Selenohomocysteine in the cytosol. Selenocystathionine L-homocysteine-lyase (deaminating) (EC 4.4.1.13, 4.4.1.6, 4.4.1.8), encoded by contig_11_61739_62878 or contig_21_89334_88171 or contig_4_139240_138014.
- H2O + H+ + S-Alkyl-L-cysteine => Pyruvate + NH3 + Alkyl thiol in the cytosol. S-Alkyl-L-cysteine alkylthiol-lyase (deaminating) (EC 4.4.1.13, 4.4.1.6, 4.4.1.8), encoded by contig_11_61739_62878 or contig_21_89334_88171 or contig_4_139240_138014.
- H2O + H+ + S-Aryl-L-cysteine => Pyruvate + NH3 + RSH in the cytosol. RS-CH2-CH(NH3+)COO- thiol-lyase (deaminating) (EC 4.4.1.13, 4.4.1.6, 4.4.1.8), encoded by contig_11_61739_62878 or contig_21_89334_88171 or contig_4_139240_138014.
- H2O + (2R)-2-azaniumyl-4-{[(2R)-2-azaniumyl-2-carboxylatoethyl]sulfanyl}butanoate => Pyruvate + NH3 + Homocysteine in the cytosol. L-cystathionine L-homocysteine-lyase (deaminating; pyruvate-forming) (EC 4.4.1.13, 4.4.1.6, 4.4.1.8), encoded by contig_11_61739_62878 or contig_21_89334_88171 or contig_4_139240_138014.

Genes: contig_11_61739_62878, contig_21_89334_88171, contig_4_139240_138014

Subsystem: glucosinolate biosynthesis from dihomomethionine